Reactions with no subsystem in an organism or community that the file does not name (part 2 of 2)
Subsystem of CAG-269_sp904384245 (ParkinsonLab/Chicken_microbiome), a genome-scale metabolic model of an organism or community that the file does not name. It holds 321 reactions and 8 genes.

reaction | equation | compartment | EC | gene rule | PMID
Coupled NADP reduction via ferredoxin and NADH (Nfn) | H+ + NADH + 2 NADP + 2 Reducedferredoxin → NAD + 2 NADPH + 2 Oxidizedferredoxin | cytosol | 1.6.1.4 | - | -
3-oxopropanoate:NADP+ oxidoreductase (CoA-malonylating) | CoA + NADP + 3-Oxopropanoate ⇌ H+ + NADPH + Malonyl-CoA | cytosol | 1.2.1.18 | - | -
3-aminopropanal:NAD+ oxidoreductase | H2O + NAD + 3-Aminopropanal ⇌ 2 H+ + NADH + beta-Alanine | cytosol | 1.2.1.3, 1.1.1.70 | - | -
Hexokinase-1 | ATP + beta-D-Glucose → H+ + ADP + D-glucose-6-phosphate | cytosol | - | - | -
sn-Glycerol-3-phosphate:D-glucose 6-phosphotransferase | Glycerol-3-phosphate + D-Glucose ⇌ D-glucose-6-phosphate + Glycerol | cytosol | 2.7.1.142 | - | -
stearoyl-cardiolipin synthase | 2 Phosphatidylglycerol dioctadecanoyl ⇌ Glycerol + Stearoylcardiolipin (B. subtilis) | cytosol | - | - | -
isoheptadecanoyl-cardiolipin synthase | 2 Diisoheptadecanoylphosphatidylglycerol ⇌ Glycerol + Isoheptadecanoylcardiolipin (B. subtilis) | cytosol | - | - | -
anteisoheptadecanoyl-cardiolipin synthase | 2 Dianteisoheptadecanoylphosphatidylglycerol ⇌ Glycerol + Anteisoheptadecanoylcardiolipin (B. subtilis) | cytosol | - | - | -
D-glucose 1-epimerase | D-Glucose ⇌ beta-D-Glucose | cytosol | 5.1.3.3 | - | -
L-ornithine ammonia-lyase (cyclizing; L-proline-forming) | Ornithine → NH3 + L-Proline | cytosol | 4.3.1.12 | - | -
Xanthosine-5'-phosphate:ammonia ligase (AMP-forming) | ATP + NH3 + XMP → PPi + 3 H+ + AMP + GMP | cytosol | 6.3.4.1, 6.3.5.2 | - | -
Carbamoyl-phosphate:L-ornithine carbamoyltransferase | Carbamoylphosphate + Ornithine ⇌ Phosphate + H+ + Citrulline | cytosol | 2.1.3.3 | - | -
Carbamoyl-phosphate:putrescine carbamoyltransferase | Carbamoylphosphate + Putrescine ⇌ Phosphate + H+ + N-Carbamoylputrescine | cytosol | 2.1.3.6 | - | -
ATP:3-phospho-D-glycerate 1-phosphotransferase | ATP + 3-Phosphoglycerate ⇌ ADP + 1,3-Bisphospho-D-glycerate | cytosol | 2.7.2.3 | - | -
Sedoheptulose-7-phosphate:D-glyceraldehyde-3-phosphate glycolaldehyde transferase | Glyceraldehyde3-phosphate + Sedoheptulose7-phosphate ⇌ ribose-5-phosphate + D-Xylulose5-phosphate | cytosol | 2.2.1.1 | - | -
3,4 Dihydroxy-2-butanone-4-phosphate synthase | ribose-5-phosphate → H+ + Formate + 3-4-dihydroxy-2-butanone4-phosphate | cytosol | - | - | -
D-Ribulose-5-phosphate 3-epimerase | D-Ribulose5-phosphate ⇌ D-Xylulose5-phosphate | cytosol | 5.1.3.1 | - | -
Sedoheptulose-7-phosphate:D-glyceraldehyde-3-phosphate glycolaldehyde transferase | Glyceraldehyde3-phosphate + Sedoheptulose7-phosphate ⇌ D-Xylulose5-phosphate + alpha-D-Ribose 5-phosphate | cytosol | 2.2.1.1 | - | -
Ribose-5-phosphate:ammonia ligase (ADP-forming) | ATP + NH3 + alpha-D-Ribose 5-phosphate → Phosphate + H+ + ADP + 5-Phosphoribosylamine | cytosol | 6.3.4.7 | - | -
5-Phospho-D-ribosylamine:glycine ligase (ADP-forming) | ATP + Glycine + 5-Phosphoribosylamine → Phosphate + H+ + ADP + GAR | cytosol | 6.3.4.13 | - | -
D-ribose-5-phosphate aldose-ketose-isomerase | alpha-D-Ribose 5-phosphate ⇌ D-Ribulose5-phosphate | cytosol | 5.3.1.6 | - | -
sedoheptulose-7-phosphate:D-glyceraldehyde-3-phosphate glyceronetransferase | Glyceraldehyde3-phosphate + Sedoheptulose7-phosphate ⇌ D-fructose-6-phosphate + D-Erythrose4-phosphate | cytosol | 2.2.1.2 | - | -
D-fructose-6-phosphate D-erythrose-4-phosphate-lyase (adding phosphate; acetyl-phosphate-forming) | Phosphate + D-fructose-6-phosphate → H2O + Acetylphosphate + D-Erythrose4-phosphate | cytosol | 4.1.2.22 | - | -
Phosphoenolpyruvate:D-erythrose-4-phosphate C-(1-carboxyvinyl)transferase (phosphate hydrolysing, 2-carboxy-2-oxoethyl-forming) | H2O + Phosphoenolpyruvate + D-Erythrose4-phosphate → Phosphate + DAHP | cytosol | 2.5.1.54, 4.1.2.15 | - | -
2-Dehydro-3-deoxy-D-arabino-heptonate 7-phosphate phosphate-lyase (cyclyzing) | DAHP → Phosphate + 5-Dehydroquinate | cytosol | 4.2.3.4, 4.6.1.3 | - | -
3-Dehydroquinate hydro-lyase | 5-Dehydroquinate → H2O + 3-Dehydroshikimate | cytosol | 4.2.1.10 | - | -
shikimate:NAD+ 3-oxidoreductase | NAD + Shikimate ⇌ H+ + NADH + 3-Dehydroshikimate | cytosol | 1.1.1.-, 1.1.1.282 | - | -
ATP:dUMP phosphotransferase | H+ + ATP + dUMP ⇌ ADP + dUDP | cytosol | 2.7.4.12, 2.7.4.13, 2.7.4.9 | - | -
L-Aspartate-4-semialdehyde:NADP+ oxidoreductase (phosphorylating) | Phosphate + NADP + L-Aspartate4-semialdehyde ⇌ H+ + NADPH + 4-Phospho-L-aspartate | cytosol | 1.2.1.11 | - | -
ATP:shikimate 3-phosphotransferase | ATP + Shikimate → H+ + ADP + 3-phosphoshikimate | cytosol | 2.7.1.71 | - | -
rxn11165 | Phosphoenolpyruvate + 3-phosphoshikimate ⇌ Phosphate + 5-enolpyruvyl-3-phosphoshikimate | cytosol | - | - | -
rxn11038 | 5-enolpyruvyl-3-phosphoshikimate ⇌ Phosphate + Chorismate | cytosol | - | - | -
PABB | NH3 + Chorismate ⇌ H2O + ADC | cytosol | - | - | -
4-amino-4-deoxychorismate pyruvate-lyase | ADC → H+ + Pyruvate + ABEE | cytosol | 4.1.3.38 | - | -
Dihydropteroate synthase | ABEE + 2-amino-6-(hydroxymethyl)-7,8-dihydropteridin-4-ol ⇌ H2O + Dihydropteroate | cytosol | - | - | -
CTP:3-deoxy-D-manno-octulosonate cytidylyltransferase | CTP + KDO → PPi + H+ + CMP-KDO | cytosol | 2.7.7.38 | - | -
D-arabinitol:NAD 4-oxidoreductase | NAD + D-Lyxitol ⇌ H+ + NADH + D-Lyxulose | cytosol | 1.1.1.11 | - | -
D-xylose aldose-ketose-isomerase | Xylose ⇌ D-Lyxulose | cytosol | 5.3.1.5 | - | -
CTP: 2-C-Methyl-D-erythritol 4-phosphate cytidylyltransferase | CTP + 2-C-methyl-D-erythritol4-phosphate ⇌ PPi + 4--cytidine5-diphospho-2-C-methyl-D-erythritol | cytosol | 2.7.7.60 | - | -
ATP:4-(Cytidine 5'-diphospho)-2-C-methyl-D-erythritol 2-phosphotransferase | ATP + 4--cytidine5-diphospho-2-C-methyl-D-erythritol → H+ + ADP + 2-phospho-4--cytidine5-diphospho-2-C-methyl-D-erythritol | cytosol | 2.7.1.148 | - | -
2-Phospho-4-(cytidine 5'-diphospho)-2-C-methyl-D-erythritol CMP-lyase (cyclizing) | 2-phospho-4--cytidine5-diphospho-2-C-methyl-D-erythritol → CMP + 2-C-methyl-D-erythritol2-4-cyclodiphosphate | cytosol | 4.6.1.12 | - | -
2C-methyl-D-erythritol 2,4 cyclodiphosphate dehydratase | H+ + NADH + 2-C-methyl-D-erythritol2-4-cyclodiphosphate → H2O + NAD + 1-Hydroxy-2-methyl-2-butenyl 4-diphosphate | cytosol | - | - | -
isopentenyl-diphosphate:NAD(P)+ oxidoreductase | H+ + NADPH + 1-Hydroxy-2-methyl-2-butenyl 4-diphosphate → H2O + NADP + Isopentenyldiphosphate | cytosol | 1.17.1.2 | - | -
Farnesyl diphosphate:Isopentenyl diphosphate farnesyl cistransferase | Isopentenyldiphosphate + Farnesyldiphosphate → PPi + H+ + trans,trans,cis-Geranylgeranyl diphosphate | cytosol | 2.5.1.- | - | -
dimethyallyl diphosphate:NADP+ oxidoreductase | H+ + NADPH + 1-Hydroxy-2-methyl-2-butenyl 4-diphosphate → H2O + NADP + DMAPP | cytosol | 1.17.1.2 | - | -
D-glycero-beta-D-manno-heptose-7-phosphate aldose-ketose-isomerase | Sedoheptulose7-phosphate ⇌ D-Glycero-D-manno-heptose7-phosphate | cytosol | 5.3.1.28 | - | -
ATP:D-glycero-beta-D-manno-heptose 7-phosphate 1-phosphotransferase | ATP + D-Glycero-D-manno-heptose7-phosphate → H+ + ADP + D-Glycero-D-manno-heptose1-7-bisphosphate | cytosol | 2.7.1.167 | - | -
D-glycero-beta-D-manno-heptose 1,7-bisphosphate 7-phosphohydrolase | H2O + D-Glycero-D-manno-heptose1-7-bisphosphate → Phosphate + D-Glycero-D-manno-heptose1-phosphate | cytosol | 3.1.3.82 | - | -
ATP:D-glycero-beta-D-manno-heptose 1-phosphate adenylyltransferase | ATP + D-Glycero-D-manno-heptose1-phosphate ⇌ PPi + ADP-D-glycero-D-manno-heptose | cytosol | 2.7.7.70 | - | -
ADP-D-glycero-D-manno-heptose 6-epimerase | ADP-D-glycero-D-manno-heptose ⇌ ADP-L-glycero-D-manno-heptose | cytosol | 5.1.3.20 | - | -
1-Deoxy-D-xylulose-5-phosphate isomeroreductase | NADP + 2-C-methyl-D-erythritol4-phosphate ⇌ H+ + NADPH + 1-deoxy-D-xylulose5-phosphate | cytosol | 1.1.1.267 | - | -
Branched chain amino acid:H+ symporter (Leucine) | H+ [extracellular space] + L-Leucine [extracellular space] ⇌ H+ [cytosol] + L-Leucine [cytosol] | several | - | - | -
Branched chain amino acid:H+ symporter (Isoleucine) | H+ [extracellular space] + L-Isoleucine [extracellular space] ⇌ H+ [cytosol] + L-Isoleucine [cytosol] | several | - | - | -
HISt2 | H+ [extracellular space] + L-Histidine [extracellular space] ⇌ H+ [cytosol] + L-Histidine [cytosol] | several | - | - | -
THRt2 | H+ [extracellular space] + L-Threonine [extracellular space] ⇌ H+ [cytosol] + L-Threonine [cytosol] | several | - | - | -
TYRt6 | H+ [extracellular space] + L-Tyrosine [extracellular space] ⇌ H+ [cytosol] + L-Tyrosine [cytosol] | several | 2.A.3.1.- | - | -
Arginine symporter | H+ [extracellular space] + L-Arginine [extracellular space] ⇌ H+ [cytosol] + L-Arginine [cytosol] | several | - | - | -
L-Arginine iminohydrolase | H2O + L-Arginine → NH3 + Citrulline | cytosol | 3.5.3.6 | - | -
L-arginine carboxy-lyase (agmatine-forming) | H+ + L-Arginine → CO2 + Agmatine | cytosol | 4.1.1.19 | - | -
Agmatine iminohydrolase | H2O + Agmatine → NH3 + N-Carbamoylputrescine | cytosol | 3.5.3.12 | - | -
PHEt6 | H+ [extracellular space] + L-Phenylalanine [extracellular space] ⇌ H+ [cytosol] + L-Phenylalanine [cytosol] | several | 2.A.3.1.- | - | -
SERt2 | H+ [extracellular space] + L-Serine [extracellular space] ⇌ H+ [cytosol] + L-Serine [cytosol] | several | 2.A.42.-.- | - | -
Phosphatidylserine syntase (n-C18:0) | L-Serine + CDP-1,2-dioctadecanoylglycerol → 2 H+ + CMP + phosphatidylserine dioctadecanoyl | cytosol | 2.7.8.8 | - | -
Phosphatidylserine decarboxylase (n-C18:0) | 2 H+ + phosphatidylserine dioctadecanoyl → CO2 + phosphatidylethanolamine dioctadecanoyl | cytosol | 4.1.1.65 | - | -
isoheptadecanoyl-CDPdiacylglycerol-serine O-phosphatidyltransferase | L-Serine + CDP-1,2-diisoheptadecanoylglycerol → 2 H+ + CMP + Diisoheptadecanoylphosphatidylserine | cytosol | 2.7.8.8 | - | -
isoheptadecanoyl-phosphatidylserine decarboxylase | 2 H+ + Diisoheptadecanoylphosphatidylserine ⇌ CO2 + Diisoheptadecanoylphosphatidylethanolamine | cytosol | 4.1.1.65 | - | -
anteisoheptadecanoyl-CDPdiacylglycerol-serine O-phosphatidyltransferase | L-Serine + CDP-1,2-dianteisoheptadecanoylglycerol → 2 H+ + CMP + Dianteisoheptadecanoylphosphatidylserine | cytosol | 2.7.8.8 | - | -
anteisoheptadecanoyl-phosphatidylserine decarboxylase | 2 H+ + Dianteisoheptadecanoylphosphatidylserine ⇌ CO2 + Dianteisoheptadecanoylphosphatidylethanolamine | cytosol | 4.1.1.65 | - | -
L-serine hydro-lyase (adding hydrogen sulfide, L-cysteine-forming) | H+ + L-Serine + H2S ⇌ H2O + L-Cysteine | cytosol | 4.2.1.22, 4.2.1.21 | - | -
L-cysteine reversible transport via proton symport | H+ [extracellular space] + L-Cysteine [extracellular space] ⇌ H+ [cytosol] + L-Cysteine [cytosol] | several | - | - | -
phosphopantothenate-cysteine ligase | CTP + L-Cysteine + 4-phosphopantothenate → Phosphate + H+ + CDP + (R)-4'-Phosphopantothenoyl-L-cysteine | cytosol | - | - | -
N-[(R)-4'-Phosphopantothenoyl]-L-cysteine carboxy-lyase | H+ + (R)-4'-Phosphopantothenoyl-L-cysteine → CO2 + Phosphopantetheine | cytosol | 4.1.1.36 | - | -
ATP:pantetheine-4'-phosphate adenylyltransferase | ATP + Phosphopantetheine ⇌ PPi + Dephospho-CoA | cytosol | 2.7.7.3 | - | -
ATP:dephospho-CoA 3'-phosphotransferase | ATP + Dephospho-CoA → H+ + ADP + CoA | cytosol | 2.7.1.24 | - | -
Pantothenate reversible transport via proton symport | H+ [extracellular space] + PAN [extracellular space] ⇌ H+ [cytosol] + PAN [cytosol] | several | - | - | -
ATP:pantothenate 4'-phosphotransferase | ATP + PAN → H+ + ADP + 4-phosphopantothenate | cytosol | 2.7.1.33 | - | -
N-Acetyl-D-glucosamine transport via PEP:Pyr PTS | Phosphoenolpyruvate [cytosol] + N-Acetyl-D-glucosamine [extracellular space] → Pyruvate [cytosol] + N-Acetyl-D-glucosamine 6-phosphate [cytosol] | several | - | - | -
N-Acetyl-D-glucosamine 1-phosphate 1,6-phosphomutase | N-Acetyl-D-glucosamine 6-phosphate ⇌ N-Acetyl-D-glucosamine1-phosphate | cytosol | 5.4.2.3, 2.7.5.2 | - | -
UTP:N-acetyl-alpha-D-glucosamine-1-phosphate uridylyltransferase | UTP + N-Acetyl-D-glucosamine1-phosphate ⇌ PPi + UDP-N-acetylglucosamine | cytosol | 2.7.7.23 | - | -
(R)-3-Hydroxytetradecanoly-[acyl-carrier-protein]:UDP-N-acetyl-glucosamine 3-O-(3-hydroxytetradecanoyl)transferase | UDP-N-acetylglucosamine + HMA → ACP + UDP-3-O-(beta-hydroxymyristoyl)-N-acetylglucosamine | cytosol | 2.3.1.129 | - | -
L-asparagine transport in via proton symport | H+ [extracellular space] + L-Asparagine [extracellular space] ⇌ H+ [cytosol] + L-Asparagine [cytosol] | several | - | - | -
L-Asparagine amidohydrolase | H2O + L-Asparagine → NH3 + L-Aspartate | cytosol | 3.5.1.1, 3.5.1.38 | - | -
L-aspartate 1-carboxy-lyase (beta-alanine-forming) | H+ + L-Aspartate → CO2 + beta-Alanine | cytosol | 4.1.1.11 | - | -
IMP:L-aspartate ligase (GDP-forming) | GTP + L-Aspartate + IMP → Phosphate + 2 H+ + GDP + Adenylosuccinate | cytosol | 6.3.4.4 | - | -
glycine transport in/out via proton symport | H+ [extracellular space] + Glycine [extracellular space] ⇌ H+ [cytosol] + Glycine [cytosol] | several | 2.A.3.1.- | - | -
Succinyl-CoA:glycine C-succinyl-transferase(decarboxylating) | H+ + Glycine + Succinyl-CoA → CO2 + CoA + 5-Aminolevulinate | cytosol | 2.3.1.37 | - | -
5-aminolevulinate hydro-lyase (adding 5-aminolevulinate and cyclizing; porphobilinogen-forming) | 2 5-Aminolevulinate → 2 H2O + H+ + Porphobilinogen | cytosol | 4.2.1.24 | - | -
porphobilinogen:(4-[2-carboxyethyl]-3-[carboxymethyl]pyrrol-2-yl)methyltransferase (hydrolysing) | H2O + 4 Porphobilinogen → 4 NH3 + Hydroxymethylbilane | cytosol | 2.5.1.61, 4.3.1.8 | - | -
Hydroxymethylbilane hydro-lyase(cyclizing) | Hydroxymethylbilane ⇌ H2O + UroporphyrinogenIII | cytosol | 4.2.1.75 | - | -
Uroporphyrinogen-III carboxy-lyase | 4 H+ + UroporphyrinogenIII → 4 CO2 + CoproporphyrinogenIII | cytosol | 4.1.1.37 | - | -
sulfate transport in via proton symport | 2 H+ [extracellular space] + Sulfate [extracellular space] ⇌ 2 H+ [cytosol] + Sulfate [cytosol] | several | 2.A.53.-.- | - | -
sucrose transport via PEP:Pyr PTS | Phosphoenolpyruvate [cytosol] + Sucrose [extracellular space] → Pyruvate [cytosol] + 6-Phosphosucrose [cytosol] | several | - | - | -
UDP-glucose:D-fructose-6-phosphate 2-alpha-D-glucosyltransferase | UDP-glucose + 6-O-phosphonato-beta-D-fructofuranose ⇌ UDP + 6-Phosphosucrose | cytosol | 2.4.1.14 | - | -
L-tryptophan transport in via proton symport | H+ [extracellular space] + L-Tryptophan [extracellular space] ⇌ H+ [cytosol] + L-Tryptophan [cytosol] | several | 2.A.3.1.- | - | -
L-valine transport in via proton symport | H+ [extracellular space] + L-Valine [extracellular space] ⇌ H+ [cytosol] + L-Valine [cytosol] | several | - | - | -
D-xylose transport in via proton symport | H+ [extracellular space] + Xylose [extracellular space] ⇌ H+ [cytosol] + Xylose [cytosol] | several | - | - | -
choline transport via proton symport (periplasm) | H+ [extracellular space] + Choline [extracellular space] ⇌ H+ [cytosol] + Choline [cytosol] | several | - | - | -
choline dehydrogenase (FAD-dependent) | H+ + FAD + Choline → Betaine aldehyde + FADH2 | cytosol | 1.1.99.1 | - | -
Chloride/proton antiport | H+ [cytosol] + 2 Cl- [extracellular space] ⇌ H+ [extracellular space] + 2 Cl- [cytosol] | several | - | - | -
Lysine transporter | H+ [extracellular space] + L-Lysine [extracellular space] ⇌ H+ [cytosol] + L-Lysine [cytosol] | several | - | - | -
fatty-acyl-ACP synthase (n-C12:0ACP), mitochondrial | 3 H+ + 2 NADPH + Decanoyl-ACP + Malonyl-acyl-carrierprotein- → H2O + CO2 + 2 NADP + Dodecanoyl-ACP + ACP | cytosol | - | - | -
Thiamine transporter | H+ [extracellular space] + Thiamin [extracellular space] ⇌ H+ [cytosol] + Thiamin [cytosol] | several | - | - | -
ATP:thiamine diphosphotransferase | ATP + Thiamin → H+ + AMP + TPP | cytosol | 2.7.6.2 | - | -
maltose transport in via proton symport | H+ [extracellular space] + Maltose [extracellular space] ⇌ H+ [cytosol] + Maltose [cytosol] | several | - | - | -
rxn11139 | Phosphate + Maltose ⇌ Glucose-1-phosphate + D-Glucose | cytosol | - | - | -
alpha-D-glucose 1,6-phosphomutase | Glucose-1-phosphate ⇌ beta-D-Glucose 6-phosphate | cytosol | 5.4.2.2 | - | -
Glycoaldehydye reversible transport | Glycolaldehyde [extracellular space] ⇌ Glycolaldehyde [cytosol] | several | - | - | -
Dihydroneopterin aldolase | Dihydroneopterin ⇌ Glycolaldehyde + 2-amino-6-(hydroxymethyl)-7,8-dihydropteridin-4-ol | cytosol | - | - | -
acyl-CoA:sn-glycerol-3-phosphate 1-O-acyltransferase | Glycerol-3-phosphate + strcoa → CoA + 1-octadecanoyl-sn-glycerol 3-phosphate | cytosol | 2.3.1.15 | - | -
stearoyl-1-acylglycerol-3-phosphate O-acyltransferase | H+ + strcoa + 1-octadecanoyl-sn-glycerol 3-phosphate → CoA + 1,2-dioctadecanoyl-sn-glycerol 3-phosphate | cytosol | 2.3.1.51 | - | -
CDP-diacylglycerol synthetase (n-C18:0) | CTP + 1,2-dioctadecanoyl-sn-glycerol 3-phosphate → PPi + H+ + CDP-1,2-dioctadecanoylglycerol | cytosol | 2.7.7.41 | - | -
Phosphatidylglycerol synthase (n-C18:0) | Glycerol-3-phosphate + CDP-1,2-dioctadecanoylglycerol → CMP + Phosphatidylglycerophosphate dioctadecanoyl | cytosol | 2.7.8.5 | - | -
phosphatidylglycerol phosphate phosphatase (n-C18:0) | H2O + Phosphatidylglycerophosphate dioctadecanoyl → Phosphate + H+ + Phosphatidylglycerol dioctadecanoyl | cytosol | 3.1.3.27 | - | -
isoheptadecanoyl-glycerol-3-phosphate O-acyltransferase | Glycerol-3-phosphate + fa11coa → CoA + 1-isoheptadecanoyl-sn-glycerol 3-phosphate | cytosol | 2.3.1.15 | - | -
isoheptadecanoyl-1-acylglycerol-3-phosphate O-acyltransferase | fa11coa + 1-isoheptadecanoyl-sn-glycerol 3-phosphate → H+ + CoA + 1,2-diisoheptadecanoyl-sn-glycerol 3-phosphate | cytosol | 2.3.1.51 | - | -
isoheptadecanoyl-phosphatidate cytidylyltransferase | CTP + 1,2-diisoheptadecanoyl-sn-glycerol 3-phosphate ⇌ PPi + H+ + CDP-1,2-diisoheptadecanoylglycerol | cytosol | 2.7.7.41 | - | -
isoheptadecanoyl-CDPdiacylglycerol:sn-glycerol-3-phosphate 3-phosphatidyltransferase | Glycerol-3-phosphate + CDP-1,2-diisoheptadecanoylglycerol ⇌ CMP + Diisoheptadecanoylphosphatidylglycerophosphate | cytosol | 2.7.8.5 | - | -
isoheptadecanoyl-Phosphatidylglycerophosphate phosphohydrolase | H2O + Diisoheptadecanoylphosphatidylglycerophosphate → Phosphate + H+ + Diisoheptadecanoylphosphatidylglycerol | cytosol | 3.1.3.27 | - | -
anteisoheptadecanoyl-glycerol-3-phosphate O-acyltransferase | Glycerol-3-phosphate + fa12coa → CoA + 1-anteisoheptadecanoyl-sn-glycerol 3-phosphate | cytosol | 2.3.1.15 | - | -
anteisoheptadecanoyl-1-acylglycerol-3-phosphate O-acyltransferase | fa12coa + 1-anteisoheptadecanoyl-sn-glycerol 3-phosphate → H+ + CoA + 1,2-dianteisoheptadecanoyl-sn-glycerol 3-phosphate | cytosol | 2.3.1.51 | - | -
anteisoheptadecanoyl-phosphatidate cytidylyltransferase | CTP + 1,2-dianteisoheptadecanoyl-sn-glycerol 3-phosphate ⇌ PPi + H+ + CDP-1,2-dianteisoheptadecanoylglycerol | cytosol | 2.7.7.41 | - | -
anteisoheptadecanoyl-CDPdiacylglycerol:sn-glycerol-3-phosphate 3-phosphatidyltransferase | Glycerol-3-phosphate + CDP-1,2-dianteisoheptadecanoylglycerol ⇌ CMP + Dianteisoheptadecanoylphosphatidylglycerophosphate | cytosol | 2.7.8.5 | - | -
anteisoheptadecanoyl-Phosphatidylglycerophosphate phosphohydrolase | H2O + Dianteisoheptadecanoylphosphatidylglycerophosphate → Phosphate + H+ + Dianteisoheptadecanoylphosphatidylglycerol | cytosol | 3.1.3.27 | - | -
diaminopimelate dehydrogenase | 2 H+ + NH3 + NADPH + tetrahydrodipicolinate ⇌ NADP + meso-2,6-Diaminopimelate | cytosol | - | - | -
vitamin B6 transport (Plasma membrane) | Pyridoxol [extracellular space] ⇌ Pyridoxol [cytosol] | several | - | - | -
ATP:pyridoxine 5'-phosphotransferase | ATP + Pyridoxol → H+ + ADP + Pyridoxine phosphate | cytosol | 2.7.1.-, 2.7.1.35 | - | -
pyridoxine 5'-phosphate oxidase (anaerboic | NAD + Pyridoxine phosphate ⇌ H+ + NADH + Pyridoxal phosphate | cytosol | 1.4.3.5 | - | -
D-fructose-6-phosphate D-erythrose-4-phosphate-lyase (adding phosphate, acetyl-phosphate-forming) | Phosphate + 6-O-phosphonato-beta-D-fructofuranose → H2O + Acetylphosphate + D-Erythrose4-phosphate | cytosol | 4.1.2.22 | - | -
dTDP-6-deoxy-L-mannose:NADP+ 4-oxidoreductase (3,5-epimerizing) | NADP + dTDP-rhamnose ⇌ H+ + NADPH + dTDP-4-oxo-6-deoxy-D-glucose | cytosol | 1.1.1.- | - | -
carboxyspermidine:NADP+ oxidoreductase | H+ + NADPH + L-Aspartate4-semialdehyde + Putrescine ⇌ H2O + NADP + (2S)-2-amino-5-[(3-aminopropyl)amino]pentanoate | cytosol | 1.5.1.-, 1.5.1.43 | - | -
carboxyspermidine carboxy-lyase (spermidine-forming) | H+ + (2S)-2-amino-5-[(3-aminopropyl)amino]pentanoate → CO2 + Spermidine | cytosol | 4.1.1.-, 4.1.1.96 | - | -
riboflavin transport in via proton symport | H+ [extracellular space] + Riboflavin [extracellular space] → H+ [cytosol] + Riboflavin [cytosol] | several | - | - | -
NADH-Ubiquinone Oxidoreductase (Na+ translocating) | H+ [cytosol] + NADH [cytosol] + 2 Na+ [cytosol] + Ubiquinone-8 [cytosol] → NAD [cytosol] + 2 Na+ [extracellular space] + Ubiquinol-8 [cytosol] | several | - | - | -
L-alanine transport via ABC system (periplasm) | H2O [cytosol] + ATP [cytosol] + L-Alanine [extracellular space] → Phosphate [cytosol] + H+ [cytosol] + ADP [cytosol] + L-Alanine [cytosol] | several | 3.6.3.22 | - | -
L-amino acid ligase (Ala-Ala) | ATP + 2 L-Alanine → Phosphate + H+ + ADP + Ala-Ala | cytosol | - | - | -
ATP phosphohydrolase (polar-amino-acid-importing) | H2O [cytosol] + ATP [cytosol] + L-Aspartate [extracellular space] → Phosphate [cytosol] + H+ [cytosol] + ADP [cytosol] + L-Aspartate [cytosol] | several | 3.6.3.21 | - | -
nonpolar-amino-acid-transporting ATPase | H2O [cytosol] + ATP [cytosol] + L-Proline [extracellular space] → Phosphate [cytosol] + H+ [cytosol] + ADP [cytosol] + L-Proline [cytosol] | several | 3.6.3.22 | - | -
Fatty acid (dodecanoate) transport via facilitated irreversible diffusion (extracellular to periplasm) | ddca [cytosol] ⇌ ddca [extracellular space] | several | - | - | -
CoA transporter | CoA [extracellular space] ⇌ CoA [cytosol] | several | - | - | -
gamma-amylase (exo, acting on n=27 starch) | 26 H2O + starch (n=27, 3xalpha1-6, 23xalpha1-4)-e0 → 27 D-Glucose | extracellular space | - | - | -
gamma-amylase (exo, acting on maltotridecaose) | Maltotridecaose-e0 + 12 H2O → 13 D-Glucose | extracellular space | - | - | -
gamma-amylase (exo, acting on Maltoundecaose) | 10 H2O + Maltoundecaose-e0 → 11 D-Glucose | extracellular space | - | - | -
gamma-amylase (exo, acting on Maltooctaose) | 7 H2O + Maltooctaose-e0 → 8 D-Glucose | extracellular space | - | - | -
gamma-amylase (exo, acting on Maltohexaose) | 5 H2O + Maltohexaose-e0 → 6 D-Glucose | extracellular space | - | - | -
zinc transport via ABC system | H2O [cytosol] + ATP [cytosol] + Zn2+ [extracellular space] → Phosphate [cytosol] + H+ [cytosol] + ADP [cytosol] + Zn2+ [cytosol] | several | 3.A.1.15.-, 7.2.2.s | k141_215_6390_8156 | -
Zn2+-exporting ATPase | H2O [cytosol] + ATP [cytosol] + Zn2+ [cytosol] → Phosphate [cytosol] + H+ [cytosol] + ADP [cytosol] + Zn2+ [extracellular space] | several | 3.6.3.5, 7.2.2.j | k141_215_6390_8156 | -
zinc (Zn+2) transport out via proton antiport (periplasm) | Zn2+ [cytosol] + 2 H+ [extracellular space] ⇌ 2 H+ [cytosol] + Zn2+ [extracellular space] | several | - | - | -
Cobalt-ABC transport | H2O [cytosol] + ATP [cytosol] + Co2+ [extracellular space] → Phosphate [cytosol] + H+ [cytosol] + ADP [cytosol] + Co2+ [cytosol] | several | - | k141_215_6390_8156 | -
Cobalt (Co+2) ABC transporter (periplasm) | H2O [cytosol] + ATP [cytosol] + Co2+ [cytosol] → Phosphate [cytosol] + H+ [cytosol] + ADP [cytosol] + Co2+ [extracellular space] | several | - | k141_215_6390_8156 | -
cobalt (Co+2) transport out via proton antiport (periplasm) | Co2+ [cytosol] + 2 H+ [extracellular space] ⇌ 2 H+ [cytosol] + Co2+ [extracellular space] | several | - | - | -
nickel transport via ABC system | H2O [cytosol] + ATP [cytosol] + Ni2+ [extracellular space] → Phosphate [cytosol] + H+ [cytosol] + ADP [cytosol] + Ni2+ [cytosol] | several | 3.6.3.24, 7.2.2.i | k141_215_6390_8156 or k141_55_287_2917 | -
Nickle (Ni+2) ABC transporter (periplasm) | H2O [cytosol] + ATP [cytosol] + Ni2+ [cytosol] → Phosphate [cytosol] + H+ [cytosol] + ADP [cytosol] + Ni2+ [extracellular space] | several | - | k141_215_6390_8156 or k141_55_287_2917 | -
calcium efflux  via ABC system | H2O [cytosol] + ATP [cytosol] + Ca2+ [cytosol] → Phosphate [cytosol] + H+ [cytosol] + ADP [cytosol] + Ca2+ [extracellular space] | several | 3.6.3.-, 3.6.3.8, 7.2.2.h | k141_215_6390_8156 or k141_328_8146_5549 or k141_366_355_3111 | -
calcium transport via ABC system | H2O [cytosol] + ATP [cytosol] + Ca2+ [extracellular space] → Phosphate [cytosol] + H+ [cytosol] + ADP [cytosol] + Ca2+ [cytosol] | several | 3.6.3.- | k141_215_6390_8156 or k141_328_8146_5549 or k141_366_355_3111 | -
calcium transport in/out via proton antiporter | Ca2+ [cytosol] + 2 H+ [extracellular space] ⇌ 2 H+ [cytosol] + Ca2+ [extracellular space] | several | 2.A.19.-.- | - | -
Cadmium-translocating P-type ATPase | H2O [cytosol] + ATP [cytosol] + Cd2+ [cytosol] → Phosphate [cytosol] + H+ [cytosol] + ADP [cytosol] + Cd2+ [extracellular space] | several | 3.6.3.3, 3.6.3.46, 3.A.3.-.- | k141_215_6417_8159 or k141_366_376_3000 | -
cadmium transport in via ABC system | H2O [cytosol] + ATP [cytosol] + Cd2+ [extracellular space] → Phosphate [cytosol] + H+ [cytosol] + ADP [cytosol] + Cd2+ [cytosol] | several | - | k141_215_6417_8159 or k141_366_376_3000 | -
Copper-transporting ATPase | H2O [cytosol] + ATP [cytosol] + Cu2+ [cytosol] → Phosphate [cytosol] + H+ [cytosol] + ADP [cytosol] + Cu2+ [extracellular space] | several | 3.6.3.-, 3.6.3.4, 3.A.3.-.- | k141_215_6417_8159 | -
Copper transport via ABC system | H2O [cytosol] + ATP [cytosol] + Cu2+ [extracellular space] → Phosphate [cytosol] + H+ [cytosol] + ADP [cytosol] + Cu2+ [cytosol] | several | - | k141_215_6417_8159 | -
2'-Deoxyguanosine 5'-triphosphate:oxydized-thioredoxin 2'-oxidoreductase | GTP + trdrd → H2O + dGTP + trdox | cytosol | 1.17.4.2 | - | -
NADPH:oxidized-thioredoxin oxidoreductase | H+ + NADPH + trdox → NADP + trdrd | cytosol | 1.8.1.9, 1.6.4.5 | - | -
2'-Deoxyuridine 5'-diphosphate:oxidized-thioredoxin 2'-oxidoreductase | UDP + trdrd → H2O + dUDP + trdox | cytosol | 1.17.4.1 | - | -